A KEGG organism pathway
Organism: Cobetia sp. cqz5-12 (Prokaryotes > Bacteria > other Gammaproteobacteria > Cobetia)
The steps and any description are KEGG's general ones. This genome's genes are matched to them by orthology.
Only part of this genome's gene assignments is listed here.

Reaction sequence 1
1) D-Glucose 1-phosphate => dTDP-glucose. dTTP + D-Glucose 1-phosphate <=> Diphosphate + dTDP-glucose (R02328, EC 2.7.7.24). Catalysed by glucose-1-phosphate thymidylyltransferase: rfbA (F8A90_10920), rfbA (F8A90_11050).
2) dTDP-glucose => dTDP-4-oxo-6-deoxy-D-glucose. dTDP-glucose <=> dTDP-4-oxo-6-deoxy-D-glucose + H2O (R06513, EC 4.2.1.46). Catalysed by dTDP-glucose 4,6-dehydratase: rfbB (F8A90_10930), rfbB (F8A90_11060).
3) dTDP-4-oxo-6-deoxy-D-glucose <=> dTDP-4-dehydro-beta-L-rhamnose (R06514, EC 5.1.3.13). Catalysed by dTDP-4-dehydrorhamnose 3,5-epimerase: rfbC (F8A90_10915), rfbC (F8A90_11045).
4) dTDP-4-dehydro-beta-L-rhamnose => dTDP-L-rhamnose. dTDP-L-rhamnose + NADP+ <=> dTDP-4-dehydro-beta-L-rhamnose + NADPH + H+ (R02777, EC 1.1.1.133). Catalysed by dTDP-4-dehydrorhamnose reductase: rfbD (F8A90_10925), rfbD (F8A90_11055), F8A90_16570.

Name of this pathway: Polyketide sugar unit biosynthesis - Cobetia sp. cqz5-12
KEGG pathway cobc00523
Class: Metabolism > Metabolism of terpenoids and polyketides

Modules complete in this genome
- dTDP-L-Rha biosynthesis, Glc-1P => dTDP-L-Rha (M00793)
